# Cardiolipin Biosynthesis CL(11:0/a-13:0/i-13:0/i-21:0) (SMP0185952)

Organism: Homo sapiens
Category: Metabolite Pathway / Metabolic

## Summary
Cardiolipin (CL) is an important component of the inner mitochondrial membrane where it constitutes about 20% of the total lipid composition. It is essential for the optimal function of numerous enzymes that are involved in mitochondrial energy metabolism (Wikipedia). Cardiolipin biosynthesis occurs mainly in the mitochondria, but there also exists an alternative synthesis route for CDP-diacylglycerol that takes place in the endoplasmic reticulum. This second route may supplement this pathway. All membrane-localized enzymes are coloured dark green in the image. First, dihydroxyacetone phosphate (or glycerone phosphate) from glycolysis is used by the cytosolic enzyme glycerol-3-phosphate dehydrogenase [NAD(+)] to synthesize sn-glycerol 3-phosphate. Second, the mitochondrial outer membrane enzyme glycerol-3-phosphate acyltransferase esterifies an acyl-group to the sn-1 position of sn-glycerol 3-phosphate to form 1-acyl-sn-glycerol 3-phosphate (lysophosphatidic acid or LPA). Third, the enzyme 1-acyl-sn-glycerol-3-phosphate acyltransferase converts LPA into phosphatidic acid (PA or 1,2-diacyl-sn-glycerol 3-phosphate) by esterifying an acyl-group to the sn-2 position of the glycerol backbone. PA is then transferred to the inner mitochondrial membrane to continue cardiolipin synthesis. Fourth, magnesium-dependent phosphatidate cytidylyltransferase catalyzes the conversion of PA into CDP-diacylglycerol. Fifth, CDP-diacylglycerol--glycerol-3-phosphate 3-phosphatidyltransferase synthesizes phosphatidylglycerophosphate (PGP). Sixth, phosphatidylglycerophosphatase and protein-tyrosine phosphatase dephosphorylates PGP to form phosphatidylglycerol (PG). Last, cardiolipin synthase catalyzes the synthesis of cardiolipin by transferring a phosphatidyl group from a second CDP-diacylglycerol to PG. It requires a divalent metal cation cofactor.

## Reactions among these elements
1. Dihydroxyacetone phosphate + NADH => Glycerol 3-phosphate + NAD; catalysed by Glycerol-3-phosphate dehydrogenase [NAD(+)], cytoplasmic (GPD1)

## Proteins
Glycerol-3-phosphate dehydrogenase [NAD(+)], cytoplasmic (GPD1, P21695); 1-Acyl-sn-glycerol-3-phosphate acyltransferase epsilon (AGPAT5, Q9NUQ2); Phosphatidate cytidylyltransferase 2 (CDS2, O95674); CDP-diacylglycerol--glycerol-3-phosphate 3-phosphatidyltransferase, mitochondrial (PGS1, Q32NB8); Phosphatidylglycerophosphatase and protein-tyrosine phosphatase 1 (PTPMT1, Q8WUK0); Cardiolipin synthase (CRLS1, Q9UJA2); Glycerol-3-phosphate acyltransferase

## Genes in the diagram
GPAM

## Metabolites
Anteisotridecanoyl-CoA; CDP-DG(i-13:0/i-21:0); Coenzyme A; Cytidine monophosphate; Cytidine triphosphate; Dihydroxyacetone phosphate; Glycerol 3-phosphate; Hydrogen Ion; NAD; NADH; PG(16:0/16:0); Phosphate; Pyrophosphate; Undecanoyl-CoA; Water

## References
PMID 16678169, PMID 21173190, PMID 22409430, PMID 16460752, PMID 24549054, PMID 7772607, PMID 14702039, PMID 17974005